Cysteine and methionine metabolism in Luteipulveratus mongoliensis
Subsystem of KBase model GCF_001190945.1, a genome-scale metabolic model of Luteipulveratus mongoliensis. It holds 17 reactions and 19 genes.
The model file names no subsystems; reactions are grouped by the subsystem or pathway that their identifiers have in BiGG, VMH, KEGG or MetaCyc, so a group may be only a fragment of its pathway.

- Acetyl-CoA + L-Serine → CoA + O-Acetyl-L-serine in the cytosol. acetyl-CoA:L-serine O-acetyltransferase (EC 2.3.1.30), encoded by VV02_RS24650.
- H2S + O-Acetyl-L-serine → Acetate + L-Cysteine in the cytosol. O3-acetyl-L-serine:hydrogen-sulfide 2-amino-2-carboxyethyltransferase (EC 2.5.1.47, 2.5.1.65), encoded by (VV02_RS24655 and VV02_RS00950) or VV02_RS13345.
- L-Cysteine + O-Acetyl-L-homoserine ⇌ Acetate + H+ + Cystathionine in the cytosol. O-Acetyl-L-homoserine succinate-lyase (adding cysteine) (EC 2.5.1.48), encoded by VV02_RS11465.
- H2O + L-Cysteine → NH3 + Pyruvate + H+ + H2S in the cytosol. L-Cysteine hydrogen-sulfide-lyase (deaminating; pyruvate-forming) (EC 4.1.99.1, 4.4.1.1, 4.4.1.28), encoded by VV02_RS09045.
- H2S + O-Succinyl-L-homoserine → Succinate + Homocysteine in the cytosol. O4-succinyl-L-homoserine:hydrogen sulfide S-(3-amino-3-carboxypropyl)transferase (EC 2.5.1.-, 2.5.1.48), encoded by VV02_RS17455 and VV02_RS13305 and VV02_RS14930.
- Homocysteine + 5-Methyltetrahydropteroyltri-L-glutamate ⇌ L-Methionine + Tetrahydropteroyltri-L-glutamate in the cytosol. 5-Methyltetrahydropteroyltri-L-glutamate:L-homocysteine S-methyltransferase (EC 2.1.1.14), encoded by VV02_RS04400.
- H2O + ATP + L-Methionine → Phosphate + PPi + S-Adenosyl-L-methionine + H+ in the cytosol. ATP:L-methionine S-adenosyltransferase (EC 2.5.1.6), encoded by VV02_RS13970.
- S-Adenosyl-L-methionine + H+ → CO2 + S-Adenosylmethioninamine in the cytosol. S-adenosyl-L-methionine carboxy-lyase [(5-deoxy-5-adenosyl)(3-aminopropyl)methylsulfonium-forming] (EC 4.1.1.50), no gene assigned.
- Putrescine + S-Adenosylmethioninamine → H+ + 5-Methylthioadenosine + Spermidine in the cytosol. S-Adenosylmethioninamine:putrescine 3-aminopropyltransferase (EC 2.5.1.16), encoded by VV02_RS15310 and VV02_RS06355.
- Phosphate + 5-Methylthioadenosine ⇌ Adenine + methylthioribose-1-phosphate in the cytosol. S-methyl-5'-thioadenosine:phosphate S-methyl-5-thio-alpha-D-ribosyl-transferase (EC 2.4.2.28), encoded by VV02_RS08330.
- H2O + L-Methionine + trdox ⇌ L-Methionine S-oxide + trdrd in the cytosol. L-methionine:oxidized-thioredoxin S-oxidoreductase (EC 1.8.4.13, 1.8.4.14), encoded by VV02_RS09010.
- H2S2O3 + O-Acetyl-L-homoserine + trdrd → Acetate + H+ + Sulfite + Homocysteine + trdox in the cytosol. O-acetyl-L-homoserine acetate-lyase (L-homocysteine forming), encoded by VV02_RS17455 and VV02_RS13305 and VV02_RS14930.
- Homocysteine + 5-Methyltetrahydrofolate ⇌ L-Methionine + Tetrahydrofolate in the cytosol. 5-Methyltetrahydrofolate:L-homocysteine S-methyltransferase (EC 2.1.1.13), encoded by VV02_RS15930.
- H2O + S-Adenosyl-homocysteine ⇌ Homocysteine + Adenosine in the cytosol. S-Adenosyl-L-homocysteine hydrolase (EC 3.3.1.1), encoded by VV02_RS24090 and VV02_RS10695.
- H2S + O-Acetyl-L-homoserine → Acetate + Homocysteine in the cytosol. O-acetyl-L-homoserine:hydrogen sulfide S-(3-amino-3-carboxypropyl)transferase (EC 2.5.1.49, 4.2.99.10), encoded by VV02_RS17455 and VV02_RS13305 and VV02_RS14930.
- H2O + O-Succinyl-L-homoserine → NH3 + Succinate + H+ + 2-Oxobutyrate in the cytosol. O-Succinyl-L-homoserine succinate-lyase (deaminating; 2-oxobutanoate-forming) (EC 2.5.1.48, 4.3.1.-), encoded by VV02_RS11465.
- Acetyl-CoA + L-Homoserine → CoA + O-Acetyl-L-homoserine in the cytosol. Acetyl-CoA:L-homoserine O-acetyltransferase (EC 2.3.1.31), encoded by VV02_RS17365.

Genes: VV02_RS24650, VV02_RS24655, VV02_RS00950, VV02_RS13345, VV02_RS08330, VV02_RS17455, VV02_RS13305, VV02_RS14930, VV02_RS04400, VV02_RS09045, VV02_RS13970, VV02_RS11465, VV02_RS09010, VV02_RS17365, VV02_RS15930, VV02_RS15310, VV02_RS06355, VV02_RS24090, VV02_RS10695